Transport, extracellular in Staphylococcus simulans
Subsystem of KBase model GCF_001559115.1, a genome-scale metabolic model of Staphylococcus simulans. It holds 4 reactions and 4 genes.
The model file names no subsystems; reactions are grouped by the subsystem or pathway that their identifiers have in BiGG, VMH, KEGG or MetaCyc, so a group may be only a fragment of its pathway.

reaction | equation | compartment | EC | gene rule | PMID
Na+/Proline-L symporter | L-Proline [extracellular space] + Na+ [extracellular space] ⇌ L-Proline [cytosol] + Na+ [cytosol] | several | - | AL483_RS11095 and AL483_RS02420 | -
L-lactate reversible transport via proton symport | H+ [extracellular space] + L-Lactate [extracellular space] ⇌ H+ [cytosol] + L-Lactate [cytosol] | several | - | AL483_RS00490 | -
L-lysine reversible transport via proton symport | L-Lysine [extracellular space] + H+ [extracellular space] ⇌ L-Lysine [cytosol] + H+ [cytosol] | several | - | AL483_RS03505 | -
calcium transport in/out via proton antiporter | Ca2+ [extracellular space] + H+ [cytosol] → Ca2+ [cytosol] + H+ [extracellular space] | several | 2.A.19.-.- | - | -